One subsystem of ModelinRefCondition_phpyr_c (bgoli/cbmpy-dev), a genome-scale metabolic model of an organism or community that the file does not name: 16 reactions.
The model file names no subsystems; reactions are grouped by the subsystem or pathway that their identifiers have in BiGG, VMH, KEGG or MetaCyc, so a group may be only a fragment of its pathway.

1. ATP synthase (four protons for one ATP) (periplasm), EC 3.6.3.14
   3 ADP [cytosol] + 3 Phosphate [cytosol] + 14 H+ [periplasm] -> 3 ATP [cytosol] + 11 H+ [cytosol] + 3 H2O [cytosol]

2. NAD(P)H dehydrogenase (plastoquinone-8 & 3 protons) (tilacoide)
   4 H+ [cytosol] + NADPH [cytosol] + Plastoquinone [thylakoid lumen] -> NADP+ [cytosol] + 3 H+ [thylakoid lumen] + Plastoquinol [thylakoid lumen]

3. NAD transhydrogenase, EC 1.6.1.1, 1.6.1.2, 1.6.1.3
   NAD+ + NADPH -> NADH + NADP+  (cytosol)

4. thioredoxin reductase (NADPH), EC 1.6.4.5, 1.8.1.9
   H+ + NADPH + Oxidized thioredoxin -> NADP+ + Reduced thioredoxin  (cytosol)

5. NAD(P)H dehydrogenase (plastoquinone-8 & 3 protons) (tilacoide)
   4 H+ [cytosol] + NADH [cytosol] + Plastoquinone [thylakoid lumen] -> NAD+ [cytosol] + 3 H+ [thylakoid lumen] + Plastoquinol [thylakoid lumen]

6. Succinate dehyrdogenase
   Ubiquinone-8 [cytosol] + FADH2 [extracellular space] <-> Ubiquinol-8 [cytosol] + FAD [cytosol]

7. ATP synthetase(u)
   3 ADP [cytosol] + 3 Phosphate [cytosol] + 14 H+ [thylakoid lumen] -> 3 ATP [cytosol] + 11 H+ [cytosol] + 3 H2O [cytosol]

8. NADH dehydrogenase 2 (plastoquinone-8) (tilacoide)
   H+ [cytosol] + NADH [cytosol] + Plastoquinone [thylakoid lumen] -> NAD+ [cytosol] + Plastoquinol [thylakoid lumen]

9. NADH dehydrogenase (ubiquinone-8 )
   H+ + NADH + Ubiquinone-8 -> NAD+ + Ubiquinol-8  (cytosol)

10. NAD(P)H dehydrogenase (plastoquinone-8 & 3 protons) (periplasm)
   4 H+ [cytosol] + NADPH [cytosol] + Plastoquinone [periplasm] -> NADP+ [cytosol] + 3 H+ [periplasm] + Plastoquinol [periplasm]

11. cytochrome b6/f complex periplasm
   2 H+ [cytosol] + Plastoquinol [periplasm] + 2 Ferricytochrome c6 [periplasm] -> 4 H+ [periplasm] + Plastoquinone [periplasm] + 2 Ferrocytochrome c6 [periplasm]

12. cytochrome c oxidase, synechocystis (2 protons)
   4 H+ [cytosol] + 2 Ferrocytochrome c6 [periplasm] + 0.5 O2 [periplasm] -> 2 H+ [periplasm] + 2 Ferricytochrome c6 [periplasm] + H2O [periplasm]

13. NAD(P)H dehydrogenase (plastoquinone-8 & 3 protons) (periplasm)
   4 H+ [cytosol] + NADH [cytosol] + Plastoquinone [periplasm] -> NAD+ [cytosol] + 3 H+ [periplasm] + Plastoquinol [periplasm]

14. cytochrome oxidase bd (plastocianine-8_ 2 protons) (periplasm)
   Plastoquinol + 0.5 O2 -> Plastoquinone + H2O  (periplasm)

15. cytochrome b6/f complex periplasm
   2 H+ [cytosol] + 2 Plastocyanin(Cu2+) [periplasm] + Plastoquinol [periplasm] -> 4 H+ [periplasm] + 2 Plastocyanin(Cu+) [periplasm] + Plastoquinone [periplasm]

16. cytochrome c oxidase, synechocystis (2 protons periplasm)
   4 H+ [cytosol] + 2 Plastocyanin(Cu+) [periplasm] + 0.5 O2 [periplasm] -> 2 H+ [periplasm] + 2 Plastocyanin(Cu2+) [periplasm] + H2O [periplasm]

Subsystem: Oxidative Phosphorylation